Cardiolipin Biosynthesis CL(12:0/i-12:0/i-19:0/22:0) (SMP0193084)

Organism: Homo sapiens
Category: Metabolite Pathway / Metabolic

Summary:
Cardiolipin (CL) is an important component of the inner mitochondrial membrane where it constitutes about 20% of the total lipid composition. It is essential for the optimal function of numerous enzymes that are involved in mitochondrial energy metabolism (Wikipedia). Cardiolipin biosynthesis occurs mainly in the mitochondria, but there also exists an alternative synthesis route for CDP-diacylglycerol that takes place in the endoplasmic reticulum. This second route may supplement this pathway. All membrane-localized enzymes are coloured dark green in the image. First, dihydroxyacetone phosphate (or glycerone phosphate) from glycolysis is used by the cytosolic enzyme glycerol-3-phosphate dehydrogenase [NAD(+)] to synthesize sn-glycerol 3-phosphate. Second, the mitochondrial outer membrane enzyme glycerol-3-phosphate acyltransferase esterifies an acyl-group to the sn-1 position of sn-glycerol 3-phosphate to form 1-acyl-sn-glycerol 3-phosphate (lysophosphatidic acid or LPA). Third, the enzyme 1-acyl-sn-glycerol-3-phosphate acyltransferase converts LPA into phosphatidic acid (PA or 1,2-diacyl-sn-glycerol 3-phosphate) by esterifying an acyl-group to the sn-2 position of the glycerol backbone. PA is then transferred to the inner mitochondrial membrane to continue cardiolipin synthesis. Fourth, magnesium-dependent phosphatidate cytidylyltransferase catalyzes the conversion of PA into CDP-diacylglycerol. Fifth, CDP-diacylglycerol--glycerol-3-phosphate 3-phosphatidyltransferase synthesizes phosphatidylglycerophosphate (PGP). Sixth, phosphatidylglycerophosphatase and protein-tyrosine phosphatase dephosphorylates PGP to form phosphatidylglycerol (PG). Last, cardiolipin synthase catalyzes the synthesis of cardiolipin by transferring a phosphatidyl group from a second CDP-diacylglycerol to PG. It requires a divalent metal cation cofactor.

References:
PMID 16678169, PMID 21173190, PMID 22409430, PMID 18238778, PMID 16460752, PMID 24549054, PMID 7772607, PMID 14702039, PMID 17974005